Tyrosine metabolism - Nocardia farcinica NCTC11134
KEGG pathway nfr00350
Organism: Nocardia farcinica NCTC11134 (Prokaryotes > Bacteria > Actinomycetota > Nocardia)
Derived from the reference map by orthology, which does not show that the pathway is active here.
Only part of this genome's gene assignments is listed here.
Class: Metabolism > Amino acid metabolism

Tyrosine degradation, tyrosine => homogentisate (module M00044, partly present):
(1) L-Tyrosine <=> 3-(4-Hydroxyphenyl)pyruvate. L-Tyrosine + 2-Oxoglutarate <=> 3-(4-Hydroxyphenyl)pyruvate + L-Glutamate (R00734, EC 2.6.1.9). Catalysed by histidinol-phosphate aminotransferase: hisC (ERS450000_02267), cobD (ERS450000_02528), pat_1 (ERS450000_04006), pat_2 (ERS450000_04340).
(2) 3-(4-Hydroxyphenyl)pyruvate => Homogentisate. 3-(4-Hydroxyphenyl)pyruvate + Oxygen <=> Homogentisate + CO2 (R02521, EC 1.13.11.27). Catalysed by 4-hydroxyphenylpyruvate dioxygenase: hpd (ERS450000_04810).
(3) Homogentisate => 4-Maleylacetoacetate. Homogentisate + Oxygen <=> 4-Maleylacetoacetate (R02519, EC 1.13.11.5). Catalysed by homogentisate 1,2-dioxygenase: ERS450000_04577.
(4) 4-Maleylacetoacetate => 4-Fumarylacetoacetate. Reaction R03181.
(5) 4-Fumarylacetoacetate => Acetoacetate + Fumarate. Acetoacetate + Fumarate <=> 4-Fumarylacetoacetate + H2O (R01364, EC 3.7.1.2). Catalysed by fumarylacetoacetase: ERS450000_04576.

Homoprotocatechuate degradation, homoprotocatechuate => 2-oxohept-3-enedioate (module M00533, partly present):
(1) 3,4-Dihydroxyphenylacetate <=> 2-Hydroxy-5-carboxymethylmuconate semialdehyde. Reaction R03303.
(2) 2-Hydroxy-5-carboxymethylmuconate semialdehyde <=> 5-Carboxymethyl-2-hydroxymuconate. 2-Hydroxy-5-carboxymethylmuconate semialdehyde + NAD+ + H2O <=> 5-Carboxymethyl-2-hydroxymuconate + NADH + H+ (R04418, EC 1.2.1.60). Catalysed by 5-carboxymethyl-2-hydroxymuconic-semialdehyde dehydrogenase: puuC_1 (ERS450000_01318).
(3) 5-Carboxymethyl-2-hydroxymuconate => 5-Carboxy-2-oxohept-3-enedioate. Reaction R04379.
(4) 5-Carboxy-2-oxohept-3-enedioate => 2-Hydroxyhepta-2,4-dienedioate. 5-Carboxy-2-oxohept-3-enedioate <=> 2-Hydroxyhepta-2,4-dienedioate + CO2 (R04380, EC 4.1.1.68). Catalysed by 5-oxopent-3-ene-1,2,5-tricarboxylate decarboxylase / 2-hydroxyhepta-2,4-diene-1,7-dioate isomerase: hpcE (ERS450000_01316).
(5) 2-Hydroxyhepta-2,4-dienedioate <=> 2-Oxohept-3-enedioate. 2-Oxohept-3-enedioate <=> 2-Hydroxyhepta-2,4-dienedioate (R04134, EC 5.3.3.-). Catalysed by 5-oxopent-3-ene-1,2,5-tricarboxylate decarboxylase / 2-hydroxyhepta-2,4-diene-1,7-dioate isomerase: hpcE.

Further reactions:
* 3,4-Dihydroxyphenylacetaldehyde => 3,4-Dihydroxyphenylacetate. 3,4-Dihydroxyphenylacetaldehyde + NAD+ + H2O <=> 3,4-Dihydroxyphenylacetate + NADH + H+ (R03300, EC 1.2.1.39). Catalysed by phenylacetaldehyde dehydrogenase: feaB_2 (ERS450000_02889), puuC_2 (ERS450000_02905).
* Tyramine => 4-Hydroxyphenylacetaldehyde. Tyramine + H2O + Oxygen <=> 4-Hydroxyphenylacetaldehyde + Ammonia + Hydrogen peroxide (R02382, EC 1.4.3.21, 1.4.3.4). Catalysed by monoamine oxidase: puo (ERS450000_00987), ERS450000_01452; primary-amine oxidase: ERS450000_01309.
* 4-Hydroxyphenylacetaldehyde <=> 4-Hydroxyphenylacetate. 4-Hydroxyphenylacetaldehyde + NAD+ + H2O <=> 4-Hydroxyphenylacetate + NADH + H+ (R02695, EC 1.2.1.39). Catalysed by phenylacetaldehyde dehydrogenase: feaB_2, puuC_2.
* 2,5-Dihydroxybenzoate => Maleylpyruvate. 2,5-Dihydroxybenzoate + Oxygen <=> Maleylpyruvate (R02656, EC 1.13.11.4). Catalysed by gentisate 1,2-dioxygenase: ERS450000_00743.
* Maleylpyruvate <=> 3-Fumarylpyruvate (R03868, EC 5.2.1.4). Catalysed by maleylpyruvate isomerase: ERS450000_00741, ERS450000_04005.
* 3-Fumarylpyruvate => Pyruvate + Fumarate. 3-Fumarylpyruvate + H2O <=> Fumarate + Pyruvate (R01085, EC 3.7.1.5). Catalysed by acylpyruvate hydrolase: ERS450000_00742, ycgM_1 (ERS450000_02622), ERS450000_02869.
* 4-Hydroxyphenylacetate => 3,4-Dihydroxyphenylacetate. 4-Hydroxyphenylacetate + Oxygen + NADH + H+ <=> 3,4-Dihydroxyphenylacetate + NAD+ + H2O (R02698, EC 1.14.14.9). Catalysed by 4-hydroxyphenylacetate 3-monooxygenase: hpaB_1 (ERS450000_01009), hpaB_2 (ERS450000_02023), hpaB_3 (ERS450000_05550); flavin reductase (NADH): hpaC (ERS450000_01248).
* 4-Hydroxyphenylacetaldehyde => 4-Hydroxyphenylethanol. 4-Hydroxyphenylethanol + NAD+ <=> 4-Hydroxyphenylacetaldehyde + NADH + H+ (R04304, EC 1.1.1.90). Catalysed by aryl-alcohol dehydrogenase: xylB (ERS450000_01496).
* 2-Hydroxyhepta-2,4-dienedioate => 2,4-Dihydroxyhept-2-enedioate. 2-Hydroxyhepta-2,4-dienedioate + H2O <=> 2,4-Dihydroxyhept-2-enedioate (R06897, EC 4.2.1.-). Catalysed by 2-oxo-hept-3-ene-1,7-dioate hydratase: mhpD_3 (ERS450000_01320).
* 2,4-Dihydroxyhept-2-enedioate => Succinate semialdehyde. Succinate semialdehyde + Pyruvate <=> 2,4-Dihydroxyhept-2-enedioate (R01647, EC 4.1.2.52). Catalysed by 4-hydroxy-2-oxoheptanedioate aldolase: rhmA (ERS450000_01321).
* Succinate semialdehyde => Succinate. Succinate semialdehyde + NAD+ + H2O <=> Succinate + NADH + H+ (R00713, EC 1.2.1.16). Catalysed by succinate-semialdehyde dehydrogenase / glutarate-semialdehyde dehydrogenase: gabD_1 (ERS450000_00328), gabD2_1 (ERS450000_00612), gabD_2 (ERS450000_01322), gabD2_2 (ERS450000_01415), gabD_5 (ERS450000_04907), gabD2_4 (ERS450000_05264).
* Succinate semialdehyde => Succinate. Succinate semialdehyde + NADP+ + H2O <=> Succinate + NADPH + H+ (R00714, EC 1.2.1.16, 1.2.1.79). Catalysed by succinate-semialdehyde dehydrogenase / glutarate-semialdehyde dehydrogenase: gabD_1, gabD2_1, gabD_2, gabD2_2, gabD_5, gabD2_4.
* 2-Oxohept-3-enedioate => 2,4-Dihydroxyhept-2-enedioate. 2-Oxohept-3-enedioate + H2O <=> 2,4-Dihydroxyhept-2-enedioate (R04132, EC 4.2.1.-). Catalysed by 2-oxo-hept-3-ene-1,7-dioate hydratase: mhpD_3.
* Dopamine => 3,4-Dihydroxyphenylacetaldehyde. Dopamine + H2O + Oxygen <=> 3,4-Dihydroxyphenylacetaldehyde + Ammonia + Hydrogen peroxide (R04300, EC 1.4.3.21, 1.4.3.4). Catalysed by monoamine oxidase: puo, ERS450000_01452; primary-amine oxidase: ERS450000_01309.
* 3-Methoxytyramine => 3-Methoxy-4-hydroxyphenylacetaldehyde. 3-Methoxytyramine + H2O + Oxygen <=> 3-Methoxy-4-hydroxyphenylacetaldehyde + Hydrogen peroxide + Ammonia (R04890, EC 1.4.3.4). Catalysed by monoamine oxidase: puo, ERS450000_01452.
* L-Noradrenaline => 3,4-Dihydroxymandelaldehyde. L-Noradrenaline + H2O + Oxygen <=> 3,4-Dihydroxymandelaldehyde + Ammonia + Hydrogen peroxide (R02532, EC 1.4.3.4). Catalysed by monoamine oxidase: puo, ERS450000_01452.
* L-Normetanephrine => 3-Methoxy-4-hydroxyphenylglycolaldehyde. L-Normetanephrine + H2O + Oxygen <=> 3-Methoxy-4-hydroxyphenylglycolaldehyde + Ammonia + Hydrogen peroxide (R04893, EC 1.4.3.4). Catalysed by monoamine oxidase: puo, ERS450000_01452.
* L-Adrenaline => 3,4-Dihydroxymandelaldehyde. L-Adrenaline + H2O + Oxygen <=> 3,4-Dihydroxymandelaldehyde + Methylamine + Hydrogen peroxide (R02919, EC 1.4.3.4). Catalysed by monoamine oxidase: puo, ERS450000_01452.
* L-Metanephrine => 3-Methoxy-4-hydroxyphenylglycolaldehyde. L-Metanephrine + H2O + Oxygen <=> 3-Methoxy-4-hydroxyphenylglycolaldehyde + Hydrogen peroxide + Methylamine (R04894, EC 1.4.3.4). Catalysed by monoamine oxidase: puo, ERS450000_01452.
* 3-Hydroxyphenylacetate => 3,4-Dihydroxyphenylacetate. 3-Hydroxyphenylacetate + Oxygen + NADH + H+ <=> 3,4-Dihydroxyphenylacetate + NAD+ + H2O (R03299, EC 1.14.14.9). Catalysed by 4-hydroxyphenylacetate 3-monooxygenase: hpaB_1, hpaB_2, hpaB_3; flavin reductase (NADH): hpaC.
* 3,4-Dihydroxyphenylethyleneglycol <=> 3,4-Dihydroxymandelaldehyde. 3,4-Dihydroxyphenylethyleneglycol + NAD+ <=> 3,4-Dihydroxymandelaldehyde + NADH + H+ (R04880, EC 1.1.1.1). Catalysed by S-(hydroxymethyl)glutathione dehydrogenase / alcohol dehydrogenase: ERS450000_00649, frmA (ERS450000_02557); alcohol dehydrogenase, propanol-preferring: adhT_1 (ERS450000_00541), adh_2 (ERS450000_01215), adh_3 (ERS450000_01832), adhT_3 (ERS450000_05423).
